A KEGG organism pathway
Organism: Alkalihalobacillus sp. AL-G (Prokaryotes > Bacteria > Bacilli > Alkalihalobacillus)
Derived from the reference map by orthology, which does not show that the pathway is active here.
Only part of this genome's gene assignments is listed here.

[Reactions]
(R)-Methylmalonyl-CoA <=> Succinyl-CoA (R00833, EC 5.4.99.2). Catalysed by methylmalonyl-CoA mutase, C-terminal domain: mce (MOJ78_13025).
Oxaloacetate + Propanoyl-CoA <=> 2-Methylcitrate. 2-Methylcitrate + CoA <=> Propanoyl-CoA + Oxaloacetate + H2O (R00931, EC 2.3.3.5). Catalysed by 2-methylcitrate synthase: citZ (MOJ78_15170).
(Z)-But-2-ene-1,2,3-tricarboxylate <=> (2S,3R)-3-Hydroxybutane-1,2,3-tricarboxylate. (2S,3R)-3-Hydroxybutane-1,2,3-tricarboxylate <=> (Z)-But-2-ene-1,2,3-tricarboxylate + H2O (R04425, EC 4.2.1.99). Catalysed by aconitate hydratase A / 2-methylisocitrate dehydratase: acnA (MOJ78_10490).
(2S,3R)-3-Hydroxybutane-1,2,3-tricarboxylate <=> Succinate. (2S,3R)-3-Hydroxybutane-1,2,3-tricarboxylate <=> Pyruvate + Succinate (R00409, EC 4.1.3.30). Catalysed by isocitrate/methylisocitrate lyase: aceA (MOJ78_13090); methylisocitrate lyase: prpB (MOJ78_06195).
Propanoyl-CoA <=> Propionyladenylate. Propionyladenylate + CoA <=> AMP + Propanoyl-CoA (R00926, EC 6.2.1.1). Catalysed by acetyl-CoA synthetase: acsA (MOJ78_15405).
Propionyladenylate <=> Propanoate. ATP + Propanoate <=> Diphosphate + Propionyladenylate (R01354, EC 6.2.1.1). Catalysed by acetyl-CoA synthetase: acsA.
Propanoyl phosphate <=> Propanoyl-CoA. Propanoyl-CoA + Orthophosphate <=> Propanoyl phosphate + CoA (R00921, EC 2.3.1.8). Catalysed by phosphate acetyltransferase: pta (MOJ78_19855).
Enzyme N6-(dihydrolipoyl)lysine => Enzyme N6-(lipoyl)lysine. Enzyme N6-(dihydrolipoyl)lysine + NAD+ <=> Enzyme N6-(lipoyl)lysine + NADH + H+ (R07618, EC 1.8.1.4). Catalysed by dihydrolipoyl dehydrogenase: lpdA (MOJ78_04420), lpdA (MOJ78_09010), lpdA (MOJ78_13120).
Acetyl-CoA => Malonyl-CoA. ATP + Acetyl-CoA + HCO3- <=> ADP + Orthophosphate + Malonyl-CoA (R00742, EC 6.4.1.2). Catalysed by acetyl-CoA carboxylase, biotin carboxylase subunit: MOJ78_09285; acetyl-CoA carboxylase carboxyl transferase subunit alpha: accA (MOJ78_15200); acetyl-CoA carboxylase carboxyl transferase subunit beta: accD (MOJ78_15205).
Succinate <=> Succinyl-CoA. ATP + Succinate + CoA <=> ADP + Orthophosphate + Succinyl-CoA (R00405, EC 6.2.1.5). Catalysed by succinyl-CoA synthetase alpha subunit: sucD (MOJ78_09755); succinyl-CoA synthetase beta subunit: sucC (MOJ78_09750).
Glycerone phosphate => Methylglyoxal. Glycerone phosphate <=> Methylglyoxal + Orthophosphate (R01016, EC 4.2.3.3). Catalysed by methylglyoxal synthase: mgsA (MOJ78_12220).

The pathway described above: Propanoate metabolism - Alkalihalobacillus sp. AL-G
KEGG pathway alkg00640
Class: Metabolism > Carbohydrate metabolism

[Modules complete in this genome]
Methylcitrate cycle (M00982)
